Path2Models BMID000000141112: genome-scale metabolic model of Pyrobaculum islandicum (strain DSM 4184 / JCM 9189)
Generated automatically from KEGG and MetaCyc with the SuBliMinaL Toolbox for the Path2Models project (PMID 24180668). The file also holds 1071 placeholder transport steps without genes, one for each metabolite, which are not listed.

The model has 977 reactions, 2081 metabolites and 765 genes. Metabolites by compartment: intracellular 1024, extracellular 1024, biomass 33.
The model assigns no subsystems; reactions are grouped by the KEGG pathway of their KEGG reaction, so a group may be only a fragment of its pathway. Arrows are two-way because the pipeline did not curate directions.

Subsystems (reactions, genes):
- Reactions with no subsystem: 287, 211
- Purine metabolism: 63, 94
- Pyrimidine metabolism: 49, 68
- Glycolysis / Gluconeogenesis: 40, 57
- Carbon fixation pathways in prokaryotes: 33, 63
- Cysteine and methionine metabolism: 31, 30
- Pyruvate metabolism: 30, 51
- Arginine and proline metabolism: 30, 43
- Phenylalanine, tyrosine and tryptophan biosynthesis: 29, 41
- Citrate cycle (TCA cycle): 26, 36
- Butanoate metabolism: 25, 43
- Alanine, aspartate and glutamate metabolism: 25, 42
- Aminoacyl-tRNA biosynthesis: 25, 50
- Methane metabolism: 24, 45
- Pentose phosphate pathway: 23, 20
- Fatty acid degradation: 21, 20
- Valine, leucine and isoleucine biosynthesis: 21, 18
- Porphyrin and chlorophyll metabolism: 21, 26
- Glycine, serine and threonine metabolism: 19, 25
- One carbon pool by folate: 19, 13
- Carbon fixation in photosynthetic organisms: 18, 19
- Starch and sucrose metabolism: 18, 16
- Glyoxylate and dicarboxylate metabolism: 17, 29
- Amino sugar and nucleotide sugar metabolism: 15, 16
- Pantothenate and CoA biosynthesis: 15, 21
- Fructose and mannose metabolism: 14, 13
- Fatty acid elongation: 14, 8
- Nitrogen metabolism: 14, 19
- Propanoate metabolism: 13, 27
- Lysine biosynthesis: 13, 18
- Folate biosynthesis: 13, 11
- Valine, leucine and isoleucine degradation: 12, 23
- Riboflavin metabolism: 12, 14
- Nicotinate and nicotinamide metabolism: 12, 18
- Terpenoid backbone biosynthesis: 11, 16
- Ubiquinone and other terpenoid-quinone biosynthesis: 11, 14
- Glutathione metabolism: 11, 10
- Cyanoamino acid metabolism: 10, 6
- Histidine metabolism: 10, 20
- Fatty acid biosynthesis: 9, 2
- Sulfur metabolism: 9, 10
- alpha-Linolenic acid metabolism: 9, 4
- Phenylalanine metabolism: 8, 13
- Lysine degradation: 7, 10
- Tyrosine metabolism: 7, 16
- Selenocompound metabolism: 7, 6
- Glycerophospholipid metabolism: 7, 4
- Thiamine metabolism: 7, 7
- Galactose metabolism: 6, 5
- C5-Branched dibasic acid metabolism: 6, 9
- beta-Alanine metabolism: 6, 8
- Inositol phosphate metabolism: 5, 6
- Tryptophan metabolism: 5, 8
- Benzoate degradation: 4, 6
- Geraniol degradation: 4, 2
- Streptomycin biosynthesis: 4, 6
- Chloroalkane and chloroalkene degradation: 4, 6
- Biosynthesis of unsaturated fatty acids: 3, 2
- D-Glutamine and D-glutamate metabolism: 3, 14
- Tropane, piperidine and pyridine alkaloid biosynthesis: 3, 5
- Biotin metabolism: 3, 2
- N-Glycan biosynthesis: 3, 4
- Retinol metabolism: 3, 5
- Glucosinolate biosynthesis: 3, 0
- Pentose and glucuronate interconversions: 2, 4
- Synthesis and degradation of ketone bodies: 2, 4
- Novobiocin biosynthesis: 2, 8
- Isoquinoline alkaloid biosynthesis: 2, 6
- Naphthalene degradation: 2, 4
- Nitrotoluene degradation: 2, 17
- Aminobenzoate degradation: 2, 3
- Vitamin B6 metabolism: 2, 3
- Monoterpenoid biosynthesis: 2, 0
- Ascorbate and aldarate metabolism: 1, 3
- Taurine and hypotaurine metabolism: 1, 5
- Benzoxazinoid biosynthesis: 1, 3
- Butirosin and neomycin biosynthesis: 1, 1
- Polyketide sugar unit biosynthesis: 1, 1
- Arachidonic acid metabolism: 1, 2
- Various types of N-glycan biosynthesis: 1, 1
- Phenylpropanoid biosynthesis: 1, 1
- Biosynthesis of ansamycins: 1, 2
- Ethylbenzene degradation: 1, 1
- Bisphenol degradation: 1, 1
- Toluene degradation: 1, 1
- Chlorocyclohexane and chlorobenzene degradation: 1, 1
- Styrene degradation: 1, 1
- Caprolactam degradation: 1, 1
- Peptidoglycan biosynthesis: 1, 1
- Glycerolipid metabolism: 1, 0

Biomass reaction BIOMASS_REACTION: glycine + L-tyrosine zwitterion + L-aspartate(1-) + L-lysinium(1+) + L-threonine zwitterion + L-isoleucine zwitterion + L-leucine zwitterion + L-valine zwitterion + L-argininium(1+) + L-asparagine zwitterion + glutamate(1-) + L-glutamine zwitterion + L-proline + L-histidine zwitterion + L-alanine zwitterion + L-serine + L-cysteine zwitterion + L-methionine zwitterion + L-phenylalanine + L-tryptophan zwitterion + AMP + GMP(3-) + CMP + UMP(2-) + dAMP + dGMP(2-) + dCMP(2-) + dTMP + glycogen + ATP => ADP + phosphate + biomass